One subsystem of AGORA2 Escherichia coli p0305293 6, a genome-scale metabolic model of Escherichia coli p0305293 6, version 2.01: 3 reactions and 2 genes.

1. 6, 7-Dihydropteridine Reductase, EC 1.5.1.34
   6,7-dihydrobiopterin + H+ + NADH -> NAD+ + 5,6,7,8-tetrahydrobiopterin  (cytosol)
   Genes: ECP03052936_RS20670

2. GTP Cyclohydrolase I, EC 3.5.4.16
   GTP + H2O -> 7,8-dihydroneopterin 3-triphosphate(4-) + Formate + H+  (cytosol)
   Genes: 1116094.3.2224_1.peg

3. NADPH:6, 7-Dihydropteridine Oxidoreductase Ec:1.5.1.34
   6,7-dihydrobiopterin + H+ + NADPH -> NADP+ + 5,6,7,8-tetrahydrobiopterin  (cytosol)
   Genes: ECP03052936_RS20670

Subsystem: Tetrahydrobiopterin metabolism